One subsystem of 15070 (SBRG/Pseudomonas_putida_GEMs), a genome-scale metabolic model of an organism or community that the file does not name: 9 reactions and 11 genes.
The model file names no subsystems; reactions are grouped by the subsystem or pathway that their identifiers have in BiGG, VMH, KEGG or MetaCyc, so a group may be only a fragment of its pathway.

1. anthranilate synthase 2, EC 4.1.3.27
   Chorismate + Ammonium → Anthranilate + H2O + H+ + Pyruvate  (cytosol)
   Genes: PP_0417 and PP_0420

2. L Arogenate hydro lyase, EC 4.2.1.51
   L-Arogenate → CO2 + H2O + L-Phenylalanine  (cytosol)
   Genes: PP_1769

3. phenylalanine racemase
   L-Phenylalanine ⇌ D-phenylalanine  (cytosol)

4. quinate dehydrogenase pyrroloquinoline quinone, EC 1.1.99.25
   Pyrroloquinoline-quinone + Quinate → 3-Dehydroquinate + Reduced pyrroloquinoline-quinone  (cytosol)
   Genes: PP_3569

5. quinate dehydrogenase NADP, EC 1.1.99.25
   NADP+ + Quinate ⇌ 3-Dehydroquinate + H+ + NADPH  (cytosol)
   Genes: PP_2406 or PP_3002

6. Phosphoribosylanthranilate isomerase, EC 5.3.1.24
   N-(5-Phospho-D-ribosyl)anthranilate → 1-(2-Carboxyphenylamino)-1-deoxy-D-ribulose 5-phosphate  (cytosol)
   Genes: PP_1995

7. L-serine hydrolyase, EC 4.2.1.20
   C'-(3-Indolyl)-glycerol 3-phosphate + L-Serine → Glyceraldehyde 3-phosphate + H2O + L-Tryptophan  (cytosol)
   Genes: PP_0082 and PP_0083

8. 3-phosphoshikimate 1-carboxyvinyltransferase, EC 2.5.1.19
   Phosphoenolpyruvate + Shikimate 5-phosphate → 5-O-(1-Carboxyvinyl)-3-phosphoshikimate + Phosphate  (cytosol)
   Genes: PP_1770

9. 3-deydroquinate dehydratase, EC 4.2.1.10
   3-Dehydroquinate → 3-Dehydroshikimate + H2O  (chloroplast)
   Genes: 12633_00641

Subsystem: Phenylalanine, tyrosine and tryptophan biosynthesis